Nucleotides in Homo sapiens
Subsystem of Homo sapiens (SystemsBioinformatics/ecmtool), a genome-scale metabolic model of Homo sapiens. It holds 19 reactions and 51 genes.

1. Adenylate kinase, EC 2.7.4.3
   AMP C10H12N5O7P + ATP C10H12N5O13P3 ⇌ 2 ADP C10H12N5O10P2  (cytosol)
   Genes: AK1 [Ak1_AT1]
   Rhea 12973, 12974; KEGG R00127; MetaNetX MNXR95450

2. Adenylate cyclase, EC 4.6.1.1
   ATP C10H12N5O13P3 → CAMP C10H11N5O6P + Diphosphate  (cytosol)
   Genes: ADCY8 [Adcy8_AT1] or ADCY3 [Adcy3_AT1] or ADCY7 [Adcy7_AT1] or ADCY5 [Adcy5_AT1] or ADCY6 [Adcy6_AT2] or ADCY6 [Adcy6_AT1] or ADCY4 [Adcy4_AT1] or ADCY2 [Adcy2_AT1] or ADCY1 [Adcy1_AT1] or ADCY9 [Adcy9_AT1]
   Rhea 15389, 15390; KEGG R00089; MetaNetX MNXR95444

3. 3',5'-cyclic-nucleotide phosphodiesterase, EC 3.1.4.17, 3.1.4.53
   CAMP C10H11N5O6P + H2O → AMP C10H12N5O7P + H+  (cytosol)
   Genes: PDE8A [Pde8a_AT4] or PDE4D [Pde4D_AT1] or PDE10A or PDE4A [Pde4A_AT1] or PDE8B [Pde8b_AT1] or PDE3B [Pde3B_AT2] or PDE2A [Pde2A_AT1] or PDE4C [Pde4C_AT1] or PDE8A [Pde8a_AT1] or PDE7A [Pde7A_AT2] or PDE8A [Pde8a_AT3] or PDE8A [Pde8a_AT5] or PDE8A [Pde8a_AT2] or PDE11A [Pde11A_AT1] or PDE1C [Pde1C_AT1] or PDE4B [Pde4B_AT1] or PDE3A [Pde3A_AT1] or PDE7A [Pde7A_AT1] or PDE7B [Pde7B_AT1] or PDE1A [Pde1A_AT2] or PDE1B [Pde1B_AT1] or PDE1A [Pde1A_AT1] or PDE3B [Pde3B_AT1]
   Rhea 25277, 25278; KEGG R00191; MetaNetX MNXR95886

4. Adenosine monophosphate deaminase, EC 3.5.4.17, 3.5.4.6
   AMP C10H12N5O7P + H2O + H+ → IMP C10H11N4O8P + Ammonium  (cytosol)
   Genes: AMPD3 [AmpD3_AT1]
   Rhea 14777, 14778; KEGG R00181; MetaNetX MNXR95824

5. IMP dehydrogenase, EC 1.1.1.205
   H2O + IMP C10H11N4O8P + Nicotinamide adenine dinucleotide → H+ + Nicotinamide adenine dinucleotide - reduced + Xanthosine 5'-phosphate  (cytosol)
   Genes: IMPDH2 [ImpDH2_AT1] or IMPDH1 [ImpDH1_AT1] or IMPDH1 [ImpDH1_AT2]
   Rhea 11708, 11709; KEGG R01130; MetaNetX MNXR100830

6. GMP synthase, EC 6.3.5.2
   ATP C10H12N5O13P3 + L-Glutamine + H2O + Xanthosine 5'-phosphate → AMP C10H12N5O7P + L-Glutamate + GMP C10H12N5O8P + 2 H+ + Diphosphate  (cytosol)
   Genes: GMPS [Gmps_AT1]
   Rhea 11680, 11681; KEGG R01231; MetaNetX MNXR100384

7. Guanylate kinase (GMP:ATP), EC 2.7.4.8
   ATP C10H12N5O13P3 + GMP C10H12N5O8P ⇌ ADP C10H12N5O10P2 + GDP C10H12N5O11P2  (cytosol)
   Genes: GUK1 [Guk1_AT1]
   Rhea 20780, 20781; KEGG R00332; MetaNetX MNXR100144

8. GMP reductase, EC 1.7.1.7
   GMP C10H12N5O8P + 2 H+ + Nicotinamide adenine dinucleotide phosphate - reduced → IMP C10H11N4O8P + Nicotinamide adenine dinucleotide phosphate + Ammonium  (cytosol)
   Genes: GMPR [GmpR_AT1]
   Rhea 17185, 17186; KEGG R01134; MetaNetX MNXR100382

9. 5'-nucleotidase (GMP), EC 3.1.3.5
   GMP C10H12N5O8P + H2O → Guanosine + Phosphate  (cytosol)
   Genes: NT5C2 [Nt5C2_AT1]
   Rhea 27714, 27715; KEGG R01227; MetaNetX MNXR100381

10. Ap4A hydrolase, asymmetrically, EC 3.6.1.17, 3.6.1.61
   P1,P4-Bis(5'-adenosyl) tetraphosphate + H2O → AMP C10H12N5O7P + ATP C10H12N5O13P3 + 2 H+  (cytosol)
   Genes: NUDT2 [NudT2_AT1] or NUDT2 [NudT2_AT2] or NUDT2 [NudT2_AT3]
   Rhea 32039, 32040; KEGG R00184; MetaNetX MNXR95857

11. Cytidylate kinase (CMP), EC 2.7.4.14, 2.7.4.25
   ATP C10H12N5O13P3 + CMP C9H12N3O8P ⇌ ADP C10H12N5O10P2 + CDP C9H12N3O11P2  (cytosol)
   Genes: CMPK1 [UmpK_AT1]
   Rhea 11600, 11601; KEGG R00512; MetaNetX MNXR97047

12. Nucleoside-diphosphate kinase (ATP:CDP), EC 2.7.4.6
   ATP C10H12N5O13P3 + CDP C9H12N3O11P2 ⇌ ADP C10H12N5O10P2 + CTP C9H12N3O14P3  (cytosol)
   Genes: NME6 [NME6_AT1] or NME3 [NME3_AT1] or NME7 [NME7_AT2] or NME7 [NME7_AT1] or NME12_AT2 or NME12_AT1
   Rhea 25237, 25238; KEGG R00570; MetaNetX MNXR101936

13. Guanylate cyclase, EC 4.6.1.1, 4.6.1.2
   GTP C10H12N5O14P3 → 3',5'-Cyclic GMP + Diphosphate  (cytosol)
   Genes: NPR2 [Npr2_AT2] or Gucy1A3B3_AT1 or GUCY2F [Gucy2F_AT1] or Gucy1A2B2_AT1 or GUCY2D [Gucy2D_AT1] or Gucy1A2B3_AT1 or Gucy1A3B2_AT1 or NPR2 [Npr2_AT1] or GUCY2C [Gucy2C_AT1] or NPR1 [Npr1_AT1]
   Rhea 13665, 13666; KEGG R00434; MetaNetX MNXR100463

14. Nucleoside-diphosphate kinase (ATP:GDP), EC 2.7.4.6
   ATP C10H12N5O13P3 + GDP C10H12N5O11P2 ⇌ ADP C10H12N5O10P2 + GTP C10H12N5O14P3  (cytosol)
   Genes: NME6 [NME6_AT1] or NME3 [NME3_AT1] or NME12_AT2 or NME12_AT1 or NME7 [NME7_AT2] or NME7 [NME7_AT1]
   Rhea 27686, 27687; KEGG R00330; MetaNetX MNXR96119

15. 5'-nucleotidase (AMP), EC 3.1.3.5
   AMP C10H12N5O7P + H2O → Adenosine + Phosphate  (cytosol)
   Genes: NT5C2 [Nt5C2_AT1]
   Rhea 29375, 29376; KEGG R00183; MetaNetX MNXR102037

16. Adenosine kinase, EC 2.7.1.20, 2.7.1.74
   Adenosine + ATP C10H12N5O13P3 → ADP C10H12N5O10P2 + AMP C10H12N5O7P + H+  (cytosol)
   Genes: ADK [Adk_AT2] or ADK [Adk_AT1]
   Rhea 20824, 20825; KEGG R00185; MetaNetX MNXR95456

17. Purine-nucleoside phosphorylase (Adenosine), EC 2.4.2.1
   Adenosine + Phosphate ⇌ Adenine + Alpha-D-Ribose 1-phosphate  (cytosol)
   Genes: ZNF384 [Np_AT1]
   Rhea 27642, 27643; KEGG R01561; MetaNetX MNXR103343

18. UMP kinase, EC 2.7.4.14, 2.7.4.22, 2.7.4.4
   ATP C10H12N5O13P3 + UMP C9H11N2O9P ⇌ ADP C10H12N5O10P2 + UDP C9H11N2O12P2  (cytosol)
   Genes: CMPK1 [UmpK_AT1]
   Rhea 24400, 24401; KEGG R00158; MetaNetX MNXR105118

19. Nucleoside-diphosphate kinase (ATP:UDP), EC 2.7.4.6
   ATP C10H12N5O13P3 + UDP C9H11N2O12P2 ⇌ ADP C10H12N5O10P2 + UTP C9H11N2O15P3  (cytosol)
   Genes: NME12_AT2 or NME7 [NME7_AT2] or NME3 [NME3_AT1] or NME6 [NME6_AT1] or NME7 [NME7_AT1] or NME12_AT1
   Rhea 25098, 25099; KEGG R00156; MetaNetX MNXR101935

Genes: AK1, ADCY8, ADCY3, ADCY7, ADCY5, ADCY6, ADCY4, ADCY2, ADCY1, ADCY9, ADK, AMPD3, NUDT2, CMPK1, GUK1, GMPR, GMPS, NPR2, Gucy1A3B3_AT1, GUCY2F, Gucy1A2B2_AT1, GUCY2D, Gucy1A2B3_AT1, Gucy1A3B2_AT1, GUCY2C, NPR1, IMPDH2, IMPDH1, NME6, NME3, NME12_AT2, NME12_AT1, NME7, NT5C2, PDE8A, PDE4D, PDE10A, PDE4A, PDE8B, PDE3B, PDE2A, PDE4C, PDE7A, PDE11A, PDE1C, PDE4B, PDE3A, PDE7B, PDE1A, PDE1B, ZNF384